Microbial metabolism in diverse environments - Xanthomonas campestris pv. raphani (part 2 of 2)
KEGG pathway xcp01120
Organism: Xanthomonas campestris pv. raphani (Prokaryotes > Bacteria > other Gammaproteobacteria > Xanthomonas)
Derived from the reference map by orthology, which does not show that the pathway is active here.

Further reactions:
* D-Ribose 5-phosphate <=> 5-Phospho-alpha-D-ribose 1-diphosphate. ATP + D-Ribose 5-phosphate <=> AMP + 5-Phospho-alpha-D-ribose 1-diphosphate (R01049, EC 2.7.6.1). Catalysed by ribose-phosphate pyrophosphokinase: prsA (XCR_1064).
* Hydrogen sulfide + O-Acetyl-L-serine <=> Acetate + L-Cysteine. O-Acetyl-L-serine + Hydrogen sulfide <=> L-Cysteine + Acetate (R00897, EC 2.5.1.47). Catalysed by cysteine synthase: XCR_0729, cysK (XCR_3523).
* L-Serine <=> 5,10-Methylenetetrahydromethanopterin. L-Serine + 5,6,7,8-Tetrahydromethanopterin <=> 5,10-Methylenetetrahydromethanopterin + Glycine + H2O (R09099, EC 2.1.2.1). Catalysed by glycine hydroxymethyltransferase: glyA.
* 2-Phospho-D-glycerate <=> 3-Phospho-D-glycerate (R01518, EC 5.4.2.11). Catalysed by 2,3-bisphosphoglycerate-dependent phosphoglycerate mutase: XCR_0918, XCR_3071.
* alpha-D-Glucose 6-phosphate <=> beta-D-Fructose 6-phosphate (R02740, EC 5.3.1.9). Catalysed by glucose-6-phosphate isomerase: pgi.
* Homogentisate <=> 4-Maleylacetoacetate. Homogentisate + Oxygen <=> 4-Maleylacetoacetate (R02519, EC 1.13.11.5). Catalysed by homogentisate 1,2-dioxygenase: hmgA (XCR_4071).
* 4-Maleylacetoacetate <=> 4-Fumarylacetoacetate (R03181, EC 5.2.1.2). Catalysed by maleylacetoacetate isomerase: maiA (XCR_0745).
* 3-Fumarylpyruvate <=> Fumarate + Pyruvate. 3-Fumarylpyruvate + H2O <=> Fumarate + Pyruvate (R01085, EC 3.7.1.20). Catalysed by fumarylpyruvate hydrolase: XCR_3494.
* 3,4-Dihydroxybenzoate <=> 3-Carboxy-cis,cis-muconate. 3,4-Dihydroxybenzoate + Oxygen <=> 3-Carboxy-cis,cis-muconate (R01631, EC 1.13.11.3). Catalysed by protocatechuate 3,4-dioxygenase, alpha subunit: pcaG (XCR_4147); protocatechuate 3,4-dioxygenase, beta subunit: pcaH (XCR_4148).
* Formate <=> CO2. Formate + NAD+ <=> H+ + CO2 + NADH (R00519, EC 1.17.1.9). Catalysed by formate dehydrogenase major subunit: XCR_3019.
* 4-Hydroxybenzoate <=> 3,4-Dihydroxybenzoate. 4-Hydroxybenzoate + Oxygen + NADPH + H+ <=> 3,4-Dihydroxybenzoate + NADP+ + H2O (R01298, EC 1.14.13.2). Catalysed by p-hydroxybenzoate 3-monooxygenase: pobA (XCR_4159).
* Formaldehyde <=> S-(Hydroxymethyl)glutathione. Glutathione + Formaldehyde <=> S-(Hydroxymethyl)glutathione (R06982, EC 4.4.1.22). Catalysed by S-(hydroxymethyl)glutathione synthase: gfa (XCR_3724).
* S-(Hydroxymethyl)glutathione <=> S-Formylglutathione. S-(Hydroxymethyl)glutathione + NAD+ <=> S-Formylglutathione + NADH + H+ (R06983, EC 1.1.1.284). Catalysed by S-(hydroxymethyl)glutathione dehydrogenase / alcohol dehydrogenase: XCR_3725, XCR_3811.
* S-Formylglutathione <=> Formate. S-Formylglutathione + H2O <=> Formate + Glutathione (R00527, EC 3.1.2.12). Catalysed by S-formylglutathione hydrolase: fghA (XCR_3723).
* 3-Hydroxybenzaldehyde <=> 3-Hydroxybenzoate. 3-Hydroxybenzaldehyde + NAD+ + H2O <=> 3-Hydroxybenzoate + NADH + H+ (R07667, EC 1.2.1.28). Catalysed by benzaldehyde dehydrogenase (NAD): XCR_4161.
* 4-Hydroxybenzaldehyde <=> 4-Hydroxybenzoate. 4-Hydroxybenzaldehyde + NAD+ + H2O <=> 4-Hydroxybenzoate + NADH + H+ (R01293, EC 1.2.1.28). Catalysed by benzaldehyde dehydrogenase (NAD): XCR_4161.
* D-Gluconic acid <=> 6-Phospho-D-gluconate. ATP + D-Gluconic acid <=> ADP + 6-Phospho-D-gluconate (R01737, EC 2.7.1.12). Catalysed by gluconokinase: aroK (XCR_0169).
* D-Gluconic acid <=> 2-Keto-D-gluconic acid. D-Gluconic acid + NADP+ <=> 2-Keto-D-gluconic acid + NADPH + H+ (R01739, EC 1.1.1.215). Catalysed by glyoxylate/hydroxypyruvate/2-ketogluconate reductase: XCR_2884.
* 2-Dehydro-3-deoxy-D-gluconate <=> (4S)-4,6-Dihydroxy-2,5-dioxohexanoate. 2-Dehydro-3-deoxy-D-gluconate + NAD+ <=> (4S)-4,6-Dihydroxy-2,5-dioxohexanoate + NADH + H+ (R01542, EC 1.1.1.127). Catalysed by 2-dehydro-3-deoxy-D-gluconate 5-dehydrogenase: kduD (XCR_4387).
* L-Aspartate 4-semialdehyde <=> (2S,4S)-4-Hydroxy-2,3,4,5-tetrahydrodipicolinate. L-Aspartate 4-semialdehyde + Pyruvate <=> (2S,4S)-4-Hydroxy-2,3,4,5-tetrahydrodipicolinate + H2O (R10147, EC 4.3.3.7). Catalysed by 4-hydroxy-tetrahydrodipicolinate synthase: dapA (XCR_1981).
* 3-Hydroxypimeloyl-CoA <=> 3-Oxopimeloyl-CoA. 3-Hydroxypimeloyl-CoA + NAD+ <=> 3-Oxopimeloyl-CoA + NADH + H+ (R05305, EC 1.1.1.35). Catalysed by 3-hydroxyacyl-CoA dehydrogenase / enoyl-CoA hydratase / 3-hydroxybutyryl-CoA epimerase: XCR_1520; 3-hydroxyacyl-CoA dehydrogenase: XCR_2258.
* 3-Oxopimeloyl-CoA <=> Glutaryl-CoA. 3-Oxopimeloyl-CoA + CoA <=> Glutaryl-CoA + Acetyl-CoA (R05586, EC 2.3.1.16). Catalysed by acetyl-CoA acyltransferase: XCR_2257.
* Xanthine <=> Urate. Xanthine + NAD+ + H2O <=> Urate + NADH + H+ (R02103, EC 1.17.1.4). Catalysed by xanthine dehydrogenase YagR molybdenum-binding subunit: XCR_0597, XCR_1306, XCR_3091; xanthine dehydrogenase YagS FAD-binding subunit: XCR_1307, XCR_3092; xanthine dehydrogenase YagT iron-sulfur-binding subunit: fdx (XCR_1308), XCR_3093.
* 5-Hydroxyisourate <=> 5-Hydroxy-2-oxo-4-ureido-2,5-dihydro-1H-imidazole-5-carboxylate. 5-Hydroxyisourate + H2O <=> 5-Hydroxy-2-oxo-4-ureido-2,5-dihydro-1H-imidazole-5-carboxylate (R06601, EC 3.5.2.17). Catalysed by 5-hydroxyisourate hydrolase: XCR_4232.
* (S)-Allantoin <=> Allantoate. (S)-Allantoin + H2O <=> Allantoate (R02425, EC 3.5.2.5). Catalysed by allantoinase: XCR_4228.
* Ammonia <=> L-Glutamine. ATP + L-Glutamate + Ammonia <=> ADP + Orthophosphate + L-Glutamine (R00253, EC 6.3.1.2). Catalysed by glutamine synthetase: glnA (XCR_2624), XCR_2626, glnA (XCR_4344).
* Allantoate <=> (S)-Ureidoglycine. Allantoate + H2O <=> (S)-Ureidoglycine + Ammonia + CO2 (R02423, EC 3.5.3.9). Catalysed by allantoate deiminase: XCR_4226.
* Urate <=> 5-Hydroxyisourate. Urate + NADH + H+ + Oxygen <=> 5-Hydroxyisourate + NAD+ + H2O (R09514, EC 1.14.13.113). Catalysed by FAD-dependent urate hydroxylase: XCR_4231.
* Acrylic acid <=> Propenoyl-CoA. Acetyl-CoA + Acrylic acid <=> Acetate + Propenoyl-CoA (R05509, EC 2.8.3.12). Catalysed by glutaconate CoA-transferase, subunit A: XCR_4151; glutaconate CoA-transferase, subunit B: XCR_4150.
* Acrylic acid <=> Acrylamide. Acrylic acid + Ammonia <=> Acrylamide + H2O (R05551, EC 3.5.1.4). Catalysed by amidase: XCR_1117.
* 3'-Phosphoadenylyl sulfate <=> Adenylyl sulfate. 3'-Phosphoadenylyl sulfate + H2O <=> Adenylyl sulfate + Orthophosphate (R00508, EC 3.1.3.7). Catalysed by 3'(2'), 5'-bisphosphate nucleotidase: cysQ (XCR_3261).
* O-Succinyl-L-homoserine + Hydrogen sulfide <=> L-Homocysteine + Succinate (R01288, EC 2.5.1.48). Catalysed by cystathionine gamma-synthase: metB (XCR_3233).
* Thiosulfate <=> Sulfite. Thiosulfate + Cyanide ion <=> Sulfite + Thiocyanate (R01931, EC 2.8.1.1). Catalysed by thiosulfate/3-mercaptopyruvate sulfurtransferase: XCR_1811.
* Parapyruvate <=> Pyruvate. Parapyruvate <=> 2 Pyruvate (R00008, EC 4.1.3.17). Catalysed by 4-hydroxy-4-methyl-2-oxoglutarate aldolase: ligK (XCR_0230).
* D-Glucose 1-phosphate <=> UDP-glucose. UTP + D-Glucose 1-phosphate <=> Diphosphate + UDP-glucose (R00289, EC 2.7.7.9). Catalysed by UTP--glucose-1-phosphate uridylyltransferase: XCR_2456.
* UDP-glucose <=> UDP-glucuronate. UDP-glucose + H2O + 2 NAD+ <=> UDP-glucuronate + 2 NADH + 2 H+ (R00286, EC 1.1.1.22). Catalysed by UDPglucose 6-dehydrogenase: XCR_1771.
* 4-Carboxy-4-hydroxy-2-oxoadipate <=> Pyruvate + Oxaloacetate. 4-Carboxy-4-hydroxy-2-oxoadipate <=> Oxaloacetate + Pyruvate (R00350, EC 4.1.3.17). Catalysed by 4-hydroxy-4-methyl-2-oxoglutarate aldolase: ligK.
* Ethanol <=> Acetaldehyde. Ethanol + NADP+ <=> Acetaldehyde + NADPH + H+ (R00746, EC 1.1.1.2). Catalysed by alcohol dehydrogenase (NADP+): XCR_0037, XCR_1299.
* Ethanol <=> Acetaldehyde. Ethanol + NAD+ <=> Acetaldehyde + NADH + H+ (R00754, EC 1.1.1.1). Catalysed by S-(hydroxymethyl)glutathione dehydrogenase / alcohol dehydrogenase: XCR_3725, XCR_3811.
* D-Fructose 1-phosphate <=> Glycerone phosphate. D-Fructose 1-phosphate <=> Glycerone phosphate + D-Glyceraldehyde (R02568, EC 4.1.2.13). Catalysed by fructose-bisphosphate aldolase, class I: XCR_3526.
* D-Glucose 1-phosphate <=> alpha-D-Glucose. D-Glucose 1-phosphate + H2O <=> alpha-D-Glucose + Orthophosphate (R00947, EC 3.1.3.10). Catalysed by glucose-1-phosphatase: XCR_3622.
* alpha-D-Glucose <=> beta-D-Glucose (R01602, EC 5.1.3.3). Catalysed by aldose 1-epimerase: XCR_1428.
* D-Glucono-1,5-lactone <=> D-Gluconic acid. D-Glucono-1,5-lactone + H2O <=> D-Gluconic acid (R01519, EC 3.1.1.17). Catalysed by gluconolactonase: XCR_0994, XCR_3966, XCR_4434.
* beta-D-Glucose <=> beta-D-Glucose 6-phosphate. ATP + beta-D-Glucose <=> ADP + beta-D-Glucose 6-phosphate (R01600, EC 2.7.1.2). Catalysed by glucokinase: glk (XCR_2404), glk (XCR_3266), glk (XCR_3314).
* alpha-D-Glucose <=> alpha-D-Glucose 6-phosphate. ATP + alpha-D-Glucose <=> ADP + alpha-D-Glucose 6-phosphate (R01786, EC 2.7.1.2). Catalysed by glucokinase: glk.
* D-Glucose 1-phosphate <=> alpha-D-Glucose 6-phosphate (R00959, EC 5.4.2.2). Catalysed by phosphomannomutase / phosphoglucomutase: XCR_0432, XCR_0775.
* Butanoyl-CoA <=> Crotonoyl-CoA. Butanoyl-CoA + NAD+ <=> Crotonoyl-CoA + NADH + H+ (R01171, EC 1.3.1.44). Catalysed by enoyl-[acyl-carrier protein] reductase / trans-2-enoyl-CoA reductase (NAD+): XCR_0135.
* Benzoyl phosphate <=> Benzoate. Benzoyl phosphate + H2O <=> Benzoate + Orthophosphate (R01421, EC 3.6.1.7). Catalysed by acylphosphatase: XCR_1051.
* D-Glucuronate <=> D-Fructuronate (R01482, EC 5.3.1.12). Catalysed by glucuronate isomerase: uxaC.
* Pyridoxamine <=> Pyridoxal. Pyridoxamine + H2O + Oxygen <=> Pyridoxal + Ammonia + Hydrogen peroxide (R01710, EC 1.4.3.5). Catalysed by pyridoxamine 5'-phosphate oxidase: XCR_3216.
* Pyridoxine <=> Pyridoxal. Pyridoxine + Oxygen <=> Pyridoxal + Hydrogen peroxide (R01711, EC 1.4.3.5). Catalysed by pyridoxamine 5'-phosphate oxidase: XCR_3216.
* L-Homoserine <=> O-Phospho-L-homoserine. ATP + L-Homoserine <=> ADP + O-Phospho-L-homoserine (R01771, EC 2.7.1.39). Catalysed by homoserine kinase: XCR_2052.
* O-Phospho-L-homoserine <=> L-Threonine. O-Phospho-L-homoserine + H2O <=> L-Threonine + Orthophosphate (R01466, EC 4.2.3.1). Catalysed by threonine synthase: thrC (XCR_2054).
* L-Threonine <=> Glycine. L-Threonine <=> Glycine + Acetaldehyde (R00751, EC 4.1.2.48). Catalysed by threonine aldolase: XCR_4047.
* L-Homoserine <=> L-Aspartate 4-semialdehyde. L-Homoserine + NAD+ <=> L-Aspartate 4-semialdehyde + NADH + H+ (R01773, EC 1.1.1.3). Catalysed by homoserine dehydrogenase: XCR_3232; bifunctional aspartokinase / homoserine dehydrogenase 1: XCR_2051.
* L-Homoserine <=> L-Aspartate 4-semialdehyde. L-Homoserine + NADP+ <=> L-Aspartate 4-semialdehyde + NADPH + H+ (R01775, EC 1.1.1.3). Catalysed by homoserine dehydrogenase: XCR_3232; bifunctional aspartokinase / homoserine dehydrogenase 1: XCR_2051.
* L-Homoserine <=> O-Succinyl-L-homoserine. Succinyl-CoA + L-Homoserine <=> CoA + O-Succinyl-L-homoserine (R01777, EC 2.3.1.46). Catalysed by homoserine O-acetyltransferase/O-succinyltransferase: metX (XCR_2497), XCR_3234.
* Pectin <=> Pectate. Pectin + n H2O <=> n Methanol + Pectate (R02362, EC 3.1.1.11). Catalysed by pectinesterase: XCR_0141, XCR_2535.
* Pectate <=> Digalacturonate. Pectate + H2O <=> Digalacturonate + Pectate (R02360, EC 3.2.1.15). Catalysed by polygalacturonase: XCR_2537, XCR_3799.
* Pectate <=> 4-(4-Deoxy-alpha-D-gluc-4-enuronosyl)-D-galacturonate. Pectate <=> 4-(4-Deoxy-alpha-D-gluc-4-enuronosyl)-D-galacturonate + Pectate (R02361, EC 4.2.2.2). Catalysed by pectate lyase: XCR_0794, XCR_0795, XCR_0796, XCR_3187.
* 2,4-Diketo-3-deoxy-L-fuconate <=> (S)-Lactate. 2,4-Diketo-3-deoxy-L-fuconate + H2O <=> (S)-Lactate + Pyruvate (R10691, EC 3.7.1.26). Catalysed by 2,4-didehydro-3-deoxy-L-rhamnonate hydrolase: XCR_0183.
* D-Mannonate <=> D-Fructuronate. D-Mannonate + NAD+ <=> D-Fructuronate + NADH + H+ (R02454, EC 1.1.1.57). Catalysed by fructuronate reductase: XCR_4428.
* epsilon-Caprolactone <=> 6-Hydroxyhexanoic acid. epsilon-Caprolactone + H2O <=> 6-Hydroxyhexanoic acid (R03751, EC 3.1.1.17). Catalysed by gluconolactonase: XCR_0994, XCR_3966, XCR_4434.
* N-Succinyl-LL-2,6-diaminoheptanedioate <=> LL-2,6-Diaminoheptanedioate. N-Succinyl-LL-2,6-diaminoheptanedioate + H2O <=> Succinate + LL-2,6-Diaminoheptanedioate (R02734, EC 3.5.1.18). Catalysed by succinyl-diaminopimelate desuccinylase: dapE (XCR_1655).
* LL-2,6-Diaminoheptanedioate <=> meso-2,6-Diaminoheptanedioate (R02735, EC 5.1.1.7). Catalysed by diaminopimelate epimerase: dapF (XCR_3834).
* meso-2,6-Diaminoheptanedioate <=> L-Lysine. meso-2,6-Diaminoheptanedioate <=> L-Lysine + CO2 (R00451, EC 4.1.1.20). Catalysed by diaminopimelate decarboxylase: XCR_3392; bifunctional diaminopimelate decarboxylase / aspartate kinase: XCR_3106.
* Vanillate <=> 3,4-Dihydroxybenzoate. Vanillate + Oxygen + NADH + H+ <=> 3,4-Dihydroxybenzoate + NAD+ + H2O + Formaldehyde (R05274, EC 1.14.13.82). Catalysed by vanillate monooxygenase: XCR_4152; vanillate monooxygenase ferredoxin subunit: XCR_4153.
* D-Fructose <=> D-Fructose 1-phosphate. Protein N(pi)-phospho-L-histidine + D-Fructose <=> Protein histidine + D-Fructose 1-phosphate (R03232, EC 2.7.1.202). Catalysed by fructose PTS system EIIA component: mtp (XCR_2650); fructose PTS system EIIBC or EIIC component: XCR_2652.
* 2-Carboxy-2,5-dihydro-5-oxofuran-2-acetate <=> 3-Carboxy-cis,cis-muconate (R03307, EC 5.5.1.2). Catalysed by 3-carboxy-cis,cis-muconate cycloisomerase: pcaB (XCR_4146).
* 2-Carboxy-2,5-dihydro-5-oxofuran-2-acetate <=> 2-Oxo-2,3-dihydrofuran-5-acetate. 2-Carboxy-2,5-dihydro-5-oxofuran-2-acetate <=> 2-Oxo-2,3-dihydrofuran-5-acetate + CO2 (R03470, EC 4.1.1.44). Catalysed by 4-carboxymuconolactone decarboxylase: pcaC (XCR_4144).
* D-Allose 6-phosphate <=> D-Allulose 6-phosphate (R09030, EC 5.3.1.6). Catalysed by ribose 5-phosphate isomerase B: XCR_4386.
* 3-Hydroxy-3-(4-methylpent-3-en-1-yl)glutaryl-CoA <=> 7-Methyl-3-oxo-6-octenoyl-CoA. 3-Hydroxy-3-(4-methylpent-3-en-1-yl)glutaryl-CoA <=> 7-Methyl-3-oxo-6-octenoyl-CoA + Acetate (R08090, EC 4.1.3.4). Catalysed by hydroxymethylglutaryl-CoA lyase: XCR_2085.
* 7-Methyl-3-oxo-6-octenoyl-CoA <=> 5-Methylhex-4-enoyl-CoA + Acetyl-CoA. 7-Methyl-3-oxo-6-octenoyl-CoA + CoA <=> 5-Methylhex-4-enoyl-CoA + Acetyl-CoA (R08091, EC 2.3.1.16). Catalysed by acetyl-CoA acyltransferase: XCR_2257.
* (2E)-5-Methylhexa-2,4-dienoyl-CoA <=> 3-Hydroxy-5-methylhex-4-enoyl-CoA. (2E)-5-Methylhexa-2,4-dienoyl-CoA + H2O <=> 3-Hydroxy-5-methylhex-4-enoyl-CoA (R08093, EC 4.2.1.17). Catalysed by 3-hydroxyacyl-CoA dehydrogenase / enoyl-CoA hydratase / 3-hydroxybutyryl-CoA epimerase: XCR_1520.
* 3-Hydroxy-5-methylhex-4-enoyl-CoA <=> 5-Methyl-3-oxo-4-hexenoyl-CoA. 3-Hydroxy-5-methylhex-4-enoyl-CoA + NAD+ <=> 5-Methyl-3-oxo-4-hexenoyl-CoA + NADH + H+ (R08094, EC 1.1.1.35). Catalysed by 3-hydroxyacyl-CoA dehydrogenase / enoyl-CoA hydratase / 3-hydroxybutyryl-CoA epimerase: XCR_1520.
* 5-Methyl-3-oxo-4-hexenoyl-CoA <=> 3-Methylcrotonyl-CoA. 5-Methyl-3-oxo-4-hexenoyl-CoA + CoA <=> 3-Methylcrotonyl-CoA + Acetyl-CoA (R08095, EC 2.3.1.16). Catalysed by acetyl-CoA acyltransferase: XCR_2257.
* O-Phospho-L-serine <=> 3-Phosphonooxypyruvate. O-Phospho-L-serine + 2-Oxoglutarate <=> 3-Phosphonooxypyruvate + L-Glutamate (R04173, EC 2.6.1.52). Catalysed by phosphoserine aminotransferase: serC (XCR_1868).
* 2,3,4,5-Tetrahydrodipicolinate <=> (2S,4S)-4-Hydroxy-2,3,4,5-tetrahydrodipicolinate. 2,3,4,5-Tetrahydrodipicolinate + NAD+ + H2O <=> (2S,4S)-4-Hydroxy-2,3,4,5-tetrahydrodipicolinate + NADH + H+ (R04198, EC 1.17.1.8). Catalysed by 4-hydroxy-tetrahydrodipicolinate reductase: dapB (XCR_2093).
* 2,3,4,5-Tetrahydrodipicolinate <=> (2S,4S)-4-Hydroxy-2,3,4,5-tetrahydrodipicolinate. 2,3,4,5-Tetrahydrodipicolinate + NADP+ + H2O <=> (2S,4S)-4-Hydroxy-2,3,4,5-tetrahydrodipicolinate + NADPH + H+ (R04199, EC 1.17.1.8). Catalysed by 4-hydroxy-tetrahydrodipicolinate reductase: dapB.
* Protoanemonin <=> cis-Acetylacrylate. Protoanemonin + H2O <=> cis-Acetylacrylate (R05510, EC 3.1.1.45). Catalysed by carboxymethylenebutenolidase: XCR_2916, XCR_3976, XCR_3977.
* 2,3,4,5-Tetrahydrodipicolinate <=> N-Succinyl-2-L-amino-6-oxoheptanedioate. Succinyl-CoA + 2,3,4,5-Tetrahydrodipicolinate + H2O <=> CoA + N-Succinyl-2-L-amino-6-oxoheptanedioate (R04365, EC 2.3.1.117). Catalysed by 2,3,4,5-tetrahydropyridine-2,6-dicarboxylate N-succinyltransferase: XCR_1651.
* N-Succinyl-LL-2,6-diaminoheptanedioate <=> N-Succinyl-2-L-amino-6-oxoheptanedioate. N-Succinyl-LL-2,6-diaminoheptanedioate + 2-Oxoglutarate <=> N-Succinyl-2-L-amino-6-oxoheptanedioate + L-Glutamate (R04475, EC 2.6.1.17). Catalysed by acetylornithine/N-succinyldiaminopimelate aminotransferase: argD (XCR_3624).
* 4-Carboxy-4-hydroxy-2-oxoadipate <=> (1E,3E)-4-Hydroxybuta-1,3-diene-1,2,4-tricarboxylate. 4-Carboxy-4-hydroxy-2-oxoadipate <=> (1E)-4-Oxobut-1-ene-1,2,4-tricarboxylate + H2O (R04478, EC 4.2.1.83). Catalysed by 4-oxalmesaconate hydratase: XCR_0228.
* (1E,3E)-4-Hydroxybuta-1,3-diene-1,2,4-tricarboxylate <=> (1E)-4-Oxobut-1-ene-1,2,4-tricarboxylate. (1E)-4-Oxobut-1-ene-1,2,4-tricarboxylate <=> (1E,3E)-4-Hydroxybuta-1,3-diene-1,2,4-tricarboxylate (R07839, EC 5.3.2.8). Catalysed by 4-oxalomesaconate tautomerase: XCR_0229.
* cis-4-Carboxymethylenebut-2-en-4-olide <=> 2-Maleylacetate. cis-4-Carboxymethylenebut-2-en-4-olide + H2O <=> 2-Maleylacetate (R03893, EC 3.1.1.45). Catalysed by carboxymethylenebutenolidase: XCR_2916, XCR_3976, XCR_3977.
* Chloroacetaldehyde <=> Chloroacetic acid. Chloroacetaldehyde + NAD+ + H2O <=> Chloroacetic acid + NADH + H+ (R05286, EC 1.2.1.3). Catalysed by aldehyde dehydrogenase (NAD+): XCR_0989.
* trans-3-Chloro-2-propene-1-ol <=> trans-3-Chloroallyl aldehyde. trans-3-Chloro-2-propene-1-ol + NAD+ <=> trans-3-Chloroallyl aldehyde + NADH + H+ (R05233, EC 1.1.1.1). Catalysed by S-(hydroxymethyl)glutathione dehydrogenase / alcohol dehydrogenase: XCR_3725, XCR_3811.
* trans-3-Chloroallyl aldehyde <=> trans-3-Chloroacrylic acid. trans-3-Chloroallyl aldehyde + H2O <=> trans-3-Chloroacrylic acid + 2 H+ (R05237, EC 1.2.1.3). Catalysed by aldehyde dehydrogenase (NAD+): XCR_0989.
* cis-3-Chloro-2-propene-1-ol <=> cis-3-Chloroallyl aldehyde. cis-3-Chloro-2-propene-1-ol + NAD+ <=> cis-3-Chloroallyl aldehyde + NADH + H+ (R05234, EC 1.1.1.1). Catalysed by S-(hydroxymethyl)glutathione dehydrogenase / alcohol dehydrogenase: XCR_3725, XCR_3811.
* cis-3-Chloroallyl aldehyde <=> cis-3-Chloroacrylic acid. cis-3-Chloroallyl aldehyde + H2O <=> cis-3-Chloroacrylic acid + 2 H+ (R05238, EC 1.2.1.3). Catalysed by aldehyde dehydrogenase (NAD+): XCR_0989.
* Benzoylacetyl-CoA <=> Benzoyl-CoA. Benzoylacetyl-CoA + CoA <=> Benzoyl-CoA + Acetyl-CoA (R05506, EC 2.3.1.16). Catalysed by acetyl-CoA acyltransferase: XCR_2257.
* Phenylpropanoate <=> cis-3-(Carboxy-ethyl)-3,5-cyclo-hexadiene-1,2-diol. Phenylpropanoate + Oxygen + NADH + H+ <=> cis-3-(Carboxy-ethyl)-3,5-cyclo-hexadiene-1,2-diol + NAD+ (R06782, EC 1.14.12.19). Catalysed by 3-phenylpropionate/trans-cinnamate dioxygenase ferredoxin component: XCR_3136.
* cis-2-Chloro-4-carboxymethylenebut-2-en-1,4-olide <=> 2-Chloromaleylacetate. cis-2-Chloro-4-carboxymethylenebut-2-en-1,4-olide + H2O <=> 2-Chloromaleylacetate (R05511, EC 3.1.1.45). Catalysed by carboxymethylenebutenolidase: XCR_2916, XCR_3976, XCR_3977.
* trans-4-Carboxymethylenebut-2-en-4-olide <=> 2-Maleylacetate. trans-4-Carboxymethylenebut-2-en-4-olide + H2O <=> 2-Maleylacetate (R06838, EC 3.1.1.45). Catalysed by carboxymethylenebutenolidase: XCR_2916, XCR_3976, XCR_3977.
* D-Mannonate <=> 2-Dehydro-3-deoxy-D-gluconate. D-Mannonate <=> 2-Dehydro-3-deoxy-D-gluconate + H2O (R05606, EC 4.2.1.8). Catalysed by mannonate dehydratase: XCR_4425.
* 2,5-Dichloro-carboxymethylenebut-2-en-4-olide <=> 2,5-Dichloro-4-oxohex-2-enedioate. 2,5-Dichloro-carboxymethylenebut-2-en-4-olide + H2O <=> 2,5-Dichloro-4-oxohex-2-enedioate (R06835, EC 3.1.1.45). Catalysed by carboxymethylenebutenolidase: XCR_2916, XCR_3976, XCR_3977.
* 1-Hydroxymethylnaphthalene <=> 1-Naphthaldehyde. 1-Hydroxymethylnaphthalene + NAD+ <=> 1-Naphthaldehyde + NADH + H+ (R06917, EC 1.1.1.1). Catalysed by S-(hydroxymethyl)glutathione dehydrogenase / alcohol dehydrogenase: XCR_3725, XCR_3811.
* (2-Naphthyl)methanol <=> 2-Naphthaldehyde. (2-Naphthyl)methanol + NAD+ <=> 2-Naphthaldehyde + NADH + H+ (R06927, EC 1.1.1.1). Catalysed by S-(hydroxymethyl)glutathione dehydrogenase / alcohol dehydrogenase: XCR_3725, XCR_3811.
* 2-Phenylacetamide <=> Phenylacetic acid. 2-Phenylacetamide + H2O <=> Phenylacetic acid + Ammonia (R02540, EC 3.5.1.4). Catalysed by amidase: XCR_1117.
* Benzamide <=> Benzoate. Benzamide + H2O <=> Benzoate + Ammonia (R05590, EC 3.5.1.4). Catalysed by amidase: XCR_1117.
* Trinitrotoluene <=> 4-Hydroxylamino-2,6-dinitrotoluene. Trinitrotoluene + 2 NADPH + 2 H+ <=> 4-Hydroxylamino-2,6-dinitrotoluene + 2 NADP+ + H2O (R08014, EC 1.-.-.-). Catalysed by N-ethylmaleimide reductase: XCR_1578.
* Trinitrotoluene <=> 4-Hydroxylamino-2,6-dinitrotoluene. Trinitrotoluene + 2 NADH + 2 H+ <=> 4-Hydroxylamino-2,6-dinitrotoluene + 2 NAD+ + H2O (R08017, EC 1.-.-.-). Catalysed by N-ethylmaleimide reductase: XCR_1578.
* Trinitrotoluene <=> 2-Hydroxylamino-4,6-dinitrotoluene. Trinitrotoluene + 2 NADH + 2 H+ <=> 2-Hydroxylamino-4,6-dinitrotoluene + 2 NAD+ + H2O (R08042, EC 1.-.-.-). Catalysed by N-ethylmaleimide reductase: XCR_1578.
* Links (R)-(+)-Citronellal and Citronellate. (R)-(+)-Citronellal + NAD+ + H2O <=> Citronellate + NADH + H+ (R08087, EC 1.2.1.-). Catalysed by citronellol/citronellal dehydrogenase: XCR_3627.
* Links (S)-(-)-Citronellal and Citronellate. (S)-(-)-Citronellal + NAD+ + H2O <=> Citronellate + NADH + H+ (R08096, EC 1.2.1.-). Catalysed by citronellol/citronellal dehydrogenase: XCR_3627.
* 5-Fluoromuconolactone <=> 2-Maleylacetate. 5-Fluoromuconolactone + H2O <=> 2-Maleylacetate + Hydrofluoric acid (R08120, EC 3.1.1.45). Catalysed by carboxymethylenebutenolidase: XCR_2916, XCR_3976, XCR_3977.
* 4-Fluoromuconolactone <=> 2-Maleylacetate. 4-Fluoromuconolactone + H2O <=> 2-Maleylacetate + Hydrofluoric acid (R08121, EC 3.1.1.45). Catalysed by carboxymethylenebutenolidase: XCR_2916, XCR_3976, XCR_3977.
* L-Fucose <=> L-Fucono-1,5-lactone. L-Fucose + NAD+ <=> L-Fucono-1,5-lactone + NADH + H+ (R08926, EC 1.1.1.122). Catalysed by D-threo-aldose 1-dehydrogenase: XCR_0186, XCR_4399.
* L-Fucono-1,5-lactone <=> L-Fuconate. L-Fucono-1,5-lactone + H2O <=> L-Fuconate (R10689, EC 3.1.1.120). Catalysed by L-fucono-1,5-lactonase: XCR_0185.
* L-Fuconate <=> 2-Dehydro-3-deoxy-L-fuconate. L-Fuconate <=> 2-Dehydro-3-deoxy-L-fuconate + H2O (R03688, EC 4.2.1.68). Catalysed by L-fuconate dehydratase: XCR_0182.
* 2-Dehydro-3-deoxy-L-fuconate <=> 2,4-Diketo-3-deoxy-L-fuconate. 2-Dehydro-3-deoxy-L-fuconate + NAD+ <=> 2,4-Diketo-3-deoxy-L-fuconate + NADH + H+ (R10690, EC 1.1.1.434). Catalysed by 2-dehydro-3-deoxy-L-fuconate 4-dehydrogenase: XCR_0184.
* 2,3,5-Trichlorodienelactone <=> 2,3,5-Trichloromaleylacetate. 2,3,5-Trichlorodienelactone + H2O <=> 2,3,5-Trichloromaleylacetate (R09136, EC 3.1.1.45). Catalysed by carboxymethylenebutenolidase: XCR_2916, XCR_3976, XCR_3977.
* 3-Chloro-2-methyldienelactone <=> 3-Chloro-2-methylmaleylacetate. 3-Chloro-2-methyldienelactone + H2O <=> 3-Chloro-2-methylmaleylacetate (R09220, EC 3.1.1.45). Catalysed by carboxymethylenebutenolidase: XCR_2916, XCR_3976, XCR_3977.
* 2-Chloro-5-methyl-cis-dienelactone <=> 2-Chloro-5-methylmaleylacetate. 2-Chloro-5-methyl-cis-dienelactone + H2O <=> 2-Chloro-5-methylmaleylacetate (R09222, EC 3.1.1.45). Catalysed by carboxymethylenebutenolidase: XCR_2916, XCR_3976, XCR_3977.
* Links beta-Citronellol and (R)-(+)-Citronellal. beta-Citronellol + NAD+ <=> (R)-(+)-Citronellal + NADH + H+ (R10125, EC 1.1.1.-). Catalysed by citronellol/citronellal dehydrogenase: XCR_3627.
* Links (-)-Citronellol and (S)-(-)-Citronellal. (-)-Citronellol + NAD+ <=> (S)-(-)-Citronellal + NADH + H+ (R10126, EC 1.1.1.-). Catalysed by citronellol/citronellal dehydrogenase: XCR_3627.
* Methanesulfonic acid <=> Sulfite. Methanesulfonic acid + Reduced FMN + Oxygen <=> FMN + Sulfite + H2O + Formaldehyde (R10206, EC 1.14.14.34, 1.14.14.5). Catalysed by FMN reductase: XCR_4192.
* Oxamate <=> Ammonia + Oxalate. Oxamate + H2O <=> Oxalate + Ammonia (R11617, EC 3.5.1.126). Catalysed by oxamate amidohydrolase: ggt (XCR_4221).
* 3,24-Dioxocholest-4-en-26-oyl-CoA <=> 3-Oxochol-4-en-24-oyl-CoA. 3,24-Dioxocholest-4-en-26-oyl-CoA + CoA <=> 3-Oxochol-4-en-24-oyl-CoA + Propanoyl-CoA (R13467, EC 2.3.1.16). Catalysed by acetyl-CoA acyltransferase: XCR_2257.
* 3,22-Dioxochol-4-en-24-oyl-CoA <=> 3-Oxopregnene-20-carboxyl-CoA. 3,22-Dioxochol-4-en-24-oyl-CoA + CoA <=> 3-Oxopregnene-20-carboxyl-CoA + Acetyl-CoA (R13471, EC 2.3.1.16). Catalysed by acetyl-CoA acyltransferase: XCR_2257.
* 3-[(3aS,4S,5R,7aS)-5-Hydroxy-7a-methyl-1-oxooctahydro-1H-inden-4-yl]-3-oxopropanoyl-CoA <=> (3aS,4S,5R,7aS)-5-Hydroxy-7a-methyl-1-oxooctahydro-1H-indene-4-carboxyl-CoA + Acetyl-CoA. 3-[(3aS,4S,5R,7aS)-5-Hydroxy-7a-methyl-1-oxooctahydro-1H-inden-4-yl]-3-oxopropanoyl-CoA + CoA <=> (3aS,4S,5R,7aS)-5-Hydroxy-7a-methyl-1-oxooctahydro-1H-indene-4-carboxyl-CoA + Acetyl-CoA (R13479, EC 2.3.1.16). Catalysed by acetyl-CoA acyltransferase: XCR_2257.
* 9-Carboxy-6-methyl-3,7-dioxononanoyl-CoA <=> 7-Carboxy-4-methyl-5-oxoheptanoyl-CoA. 9-Carboxy-6-methyl-3,7-dioxononanoyl-CoA + CoA <=> 7-Carboxy-4-methyl-5-oxoheptanoyl-CoA + Acetyl-CoA (R13483, EC 2.3.1.16). Catalysed by acetyl-CoA acyltransferase: XCR_2257.

Other genes on the map:
* XCR_4388: 4-deoxy-L-threo-5-hexosulose-uronate ketol-isomerase [K01815; EC 5.3.1.17]
* XCR_0990: P-hydroxycinnamoyl CoA hydratase-lyase [K18383; EC 4.1.2.61]

Modules complete in this genome:
* Pentose phosphate pathway (Pentose phosphate cycle) (M00004)
* Pentose phosphate pathway, oxidative phase, glucose-6P => ribulose-5P (M00006)
* Pentose phosphate pathway, non-oxidative phase, fructose-6P => ribose-5P (M00007)
* Entner-Doudoroff pathway, glucose-6P => glyceraldehyde-3P + pyruvate (M00008)
* Assimilatory sulfate reduction, sulfate => H2S (M00176)
* Assimilatory nitrate reduction, nitrate => ammonia (M00531)
* CAM (Crassulacean acid metabolism), dark (M00168)
* Methylcitrate cycle (M00982)
